Glycerophospholipid metabolism in Mitsuokella multacida DSM 20544
Subsystem of AGORA 1.03 Mitsuokella multacida DSM 20544, a genome-scale metabolic model of Mitsuokella multacida DSM 20544. It holds 83 reactions and 9 genes.

1. 14-methyl-hexa-decanoyl-ACP[acyl-carrier-protein] transferase (AIHPDCOATA)
   14-methyl-hexa-decanoyl-ACP + Coenzyme A ⇌ acyl carrier protein + fa12coa,Anteiso-C17:0 CoA Anteisoheptadecanoyl-CoA  (cytosol)
   Genes: 500635.8.peg.2012

2. 2-methylbutanoyl-CoA[acyl-carrier-protein] transferase (2MBCOATA)
   2-methylbutanoyl-CoA(4-) + acyl carrier protein ⇌ 2-methylbutanoyl-ACP,2-methylbutyryl-ACP + Coenzyme A  (cytosol)
   Genes: 500635.8.peg.2012

3. 12-methyl-tetra-decanoyl-ACP[acyl-carrier-protein] transferase (AIPDCOATA)
   12-methyl-tetra-decanoyl-ACP + Coenzyme A ⇌ acyl carrier protein + fa4coa,Anteiso-C15:0 CoA Anteisopentadecanoyl-CoA  (cytosol)
   Genes: 500635.8.peg.2012

4. 2-methylpropionyl-CoA[acyl-carrier-protein] transferase (IBCOATA)
   acyl carrier protein + isobutyryl-CoA(4-) ⇌ 2-methylpropionyl-ACP,isobutyryl-ACP + Coenzyme A  (cytosol)
   Genes: 500635.8.peg.2012

5. 14-methyl-pentadecanoyl-ACP[acyl-carrier-protein] transferase (IHDCOATA)
   14-methyl-pentadecanoyl-ACP + Coenzyme A ⇌ acyl carrier protein + fa6coa,Iso-C16:0 CoA Isohexadecanoyl-CoA  (cytosol)
   Genes: 500635.8.peg.2012

6. 15-methyl-hexa-decanoyl-ACP[acyl-carrier-protein] transferase (IHPDCOATA)
   15-methyl-hexa-decanoyl-ACP + Coenzyme A ⇌ acyl carrier protein + fa11coa, Iso-C17:0 CoA Isoheptadecanoyl-CoA  (cytosol)
   Genes: 500635.8.peg.2012

7. 13-methyl-tetra-decanoyl-ACP[acyl-carrier-protein] transferase (IPDCOATA)
   13-methyl-tetra-decanoyl-ACP + Coenzyme A ⇌ acyl carrier protein + fa3coa,Iso-C15:0 CoA Isopentadecanoyl-CoA  (cytosol)
   Genes: 500635.8.peg.2012

8. 12-methyl-tridecanoyl-ACP[acyl-carrier-protein] transferase (ITDCOATA)
   12-methyl-tridecanoyl-ACP + Coenzyme A ⇌ acyl carrier protein + fa1coa,Iso-C14:0 CoA Isotetradecanoyl-CoA  (cytosol)
   Genes: 500635.8.peg.2012

9. 3-methylbutanoyl-CoA[acyl-carrier-protein] transferase (IVCOATA)
   acyl carrier protein + Isovaleryl-CoA ⇌ 3-methylbutanoyl-ACP,isovaleryl-ACP + Coenzyme A  (cytosol)
   Genes: 500635.8.peg.2012

10. hexadecanoyl-ACP[acyl-carrier-protein] transferase (PMTCOATA)
   Coenzyme A + Palmitoyl-ACP (n-C16:0ACP) ⇌ acyl carrier protein + Palmitoyl-CoA (n-C16:0CoA)  (cytosol)
   Genes: 500635.8.peg.2012

11. stearyl-ACP[acyl-carrier-protein] transferase (STCOATA)
   Coenzyme A + Octadecanoyl-ACP (n-C18:0ACP) ⇌ acyl carrier protein + Stearoyl-CoA (n-C18:0CoA)  (cytosol)
   Genes: 500635.8.peg.2012

12. tetradecanoyl-ACP[acyl-carrier-protein] transferase (TDCOATA)
   Coenzyme A + Myristoyl-ACP (n-C14:0ACP) ⇌ acyl carrier protein + Tetradecanoyl-CoA (n-C14:0CoA)  (cytosol)
   Genes: 500635.8.peg.2012

13. myristoyl-1-acylglycerol-3-phosphate O-acyltransferase (ACOAAGPAT140)
   1-tetradecanoyl-sn-glycerol 3-phosphate + Tetradecanoyl-CoA (n-C14:0CoA) → Coenzyme A + 1,2-ditetradecanoyl-sn-glycerol 3-phosphate  (cytosol)
   Genes: 500635.8.peg.226

14. CDP-diacylglycerol synthetase (n-C14:0) (DASYN140), EC 2.7.7.41
   CTP + proton + 1,2-ditetradecanoyl-sn-glycerol 3-phosphate → CDP-1,2-ditetradecanoylglycerol + Diphosphate  (cytosol)
   Genes: 500635.8.peg.2151

15. Phosphatidylserine syntase (n-C14:0) (PSSA140)
   CDP-1,2-ditetradecanoylglycerol + L-serine → CMP + proton + phosphatidylserine (ditetradecanoyl, n-C14:0)  (cytosol)
   Genes: 500635.8.peg.1064

16. Phosphatidylserine decarboxylase (n-C14:0) (PSD140)
   proton + phosphatidylserine (ditetradecanoyl, n-C14:0) → carbon dioxide + phosphatidylethanolamine (ditetradecanoyl, n-C14:0)  (cytosol)
   Genes: 500635.8.peg.1063

17. stearoyl-1-acylglycerol-3-phosphate O-acyltransferase (ACOAAGPAT180)
   1-octadecanoyl-sn-glycerol 3-phosphate + Stearoyl-CoA (n-C18:0CoA) → Coenzyme A + 1,2-dioctadecanoyl-sn-glycerol 3-phosphate  (cytosol)
   Genes: 500635.8.peg.226

18. CDP-diacylglycerol synthetase (n-C18:0) (DASYN180), EC 2.7.7.41
   CTP + proton + 1,2-dioctadecanoyl-sn-glycerol 3-phosphate → CDP-1,2-dioctadecanoylglycerol + Diphosphate  (cytosol)
   Genes: 500635.8.peg.2151

19. Phosphatidylserine syntase (n-C18:0) (PSSA180), EC 2.7.8.8
   CDP-1,2-dioctadecanoylglycerol + L-serine → CMP + proton + phosphatidylserine (dioctadecanoyl, n-C18:0)  (cytosol)
   Genes: 500635.8.peg.1064

20. Phosphatidylserine decarboxylase (n-C18:0) (PSD180), EC 4.1.1.65
   proton + phosphatidylserine (dioctadecanoyl, n-C18:0) → carbon dioxide + phosphatidylethanolamine (dioctadecanoyl, n-C18:0)  (cytosol)
   Genes: 500635.8.peg.1063

21. palmitoyl-1-acylglycerol-3-phosphate O-acyltransferase (ACOAAGPAT160)
   1-hexadecanoyl-sn-glycerol 3-phosphate + Palmitoyl-CoA (n-C16:0CoA) → Coenzyme A + 1,2-dihexadecanoyl-sn-glycerol 3-phosphate  (cytosol)
   Genes: 500635.8.peg.226

22. CDP-diacylglycerol synthetase (n-C16:0) (DASYN160), EC 2.7.7.41
   CTP + proton + 1,2-dihexadecanoyl-sn-glycerol 3-phosphate → CDP-1,2-dihexadecanoylglycerol + Diphosphate  (cytosol)
   Genes: 500635.8.peg.2151

23. Phosphatidylserine syntase (n-C16:0) (PSSA160), EC 2.7.8.8
   CDP-1,2-dihexadecanoylglycerol + L-serine → CMP + proton + phosphatidylserine (dihexadecanoyl, n-C16:0)  (cytosol)
   Genes: 500635.8.peg.1064

24. Phosphatidylserine decarboxylase (n-C16:0) (PSD160), EC 4.1.1.65
   proton + phosphatidylserine (dihexadecanoyl, n-C16:0) → carbon dioxide + phosphatidylethanolamine (dihexadecanoyl, n-C16:0)  (cytosol)
   Genes: 500635.8.peg.1063

25. isotetradecanoyl-1-acylglycerol-3-phosphate O-acyltransferase (ACOAAGPATI14)
   1-isotetradecanoyl-sn-glycerol 3-phosphate (12-methyl-tridecanoyl, iso-C14) + fa1coa,Iso-C14:0 CoA Isotetradecanoyl-CoA → Coenzyme A + proton + 1,2-diisotetradecanoyl-sn-glycerol 3-phosphate (12-methyl-tridecanoyl, iso-C14)  (cytosol)
   Genes: 500635.8.peg.226

26. isotetradecanoyl-phosphatidate cytidylyltransferase (DASYNI14)
   CTP + proton + 1,2-diisotetradecanoyl-sn-glycerol 3-phosphate (12-methyl-tridecanoyl, iso-C14) → CDP-1,2-diisotetradecanoylglycerol (12-methyl-tridecanoyl, iso-C14) + Diphosphate  (cytosol)
   Genes: 500635.8.peg.2151

27. isotetradecanoyl-CDPdiacylglycerol-serine O-phosphatidyltransferase (PSSAI14)
   CDP-1,2-diisotetradecanoylglycerol (12-methyl-tridecanoyl, iso-C14) + L-serine → CMP + proton + Phosphatidylserine (12-methyl-tridecanoyl, iso-C14)  (cytosol)
   Genes: 500635.8.peg.1064

28. isotetradecanoyl-phosphatidylserine decarboxylase (PSDI14)
   proton + Phosphatidylserine (12-methyl-tridecanoyl, iso-C14) → carbon dioxide + Phosphatidylethanolamine (12-methyl-tridecanoyl, iso-C14)  (cytosol)
   Genes: 500635.8.peg.1063

29. isotetradecanoyl-glycerol-3-phosphate O-acyltransferase (G3PATI14)
   Glycerol 3-phosphate + proton + fa1coa,Iso-C14:0 CoA Isotetradecanoyl-CoA → 1-isotetradecanoyl-sn-glycerol 3-phosphate (12-methyl-tridecanoyl, iso-C14) + Coenzyme A  (cytosol)
   Genes: 500635.8.peg.2009 and 500635.8.peg.231

30. isopentadecanoyl-1-acylglycerol-3-phosphate O-acyltransferase (ACOAAGPATI15)
   1-isopentadecanoyl-sn-glycerol 3-phosphate (13-methyl-tetradecanoyl, iso-C15) + fa3coa,Iso-C15:0 CoA Isopentadecanoyl-CoA → Coenzyme A + proton + 1,2-diisopentadecanoyl-sn-glycerol 3-phosphate (13-methyl-tetradecanoyl, iso-C15)  (cytosol)
   Genes: 500635.8.peg.226

31. isopentadecanoyl-phosphatidate cytidylyltransferase (DASYNI15)
   CTP + proton + 1,2-diisopentadecanoyl-sn-glycerol 3-phosphate (13-methyl-tetradecanoyl, iso-C15) → CDP-1,2-diisopentadecanoylglycerol (13-methyl-tetradecanoyl, iso-C15) + Diphosphate  (cytosol)
   Genes: 500635.8.peg.2151

32. isopentadecanoyl-CDPdiacylglycerol-serine O-phosphatidyltransferase (PSSAI15)
   CDP-1,2-diisopentadecanoylglycerol (13-methyl-tetradecanoyl, iso-C15) + L-serine → CMP + proton + Phosphatidylserine (13-methyl-tetradecanoyl, iso-C15)  (cytosol)
   Genes: 500635.8.peg.1064

33. isopentadecanoyl-phosphatidylserine decarboxylase (PSDI15)
   proton + Phosphatidylserine (13-methyl-tetradecanoyl, iso-C15) → carbon dioxide + Phosphatidylethanolamine (13-methyl-tetradecanoyl, iso-C15)  (cytosol)
   Genes: 500635.8.peg.1063

34. isopentadecanoyl-glycerol-3-phosphate O-acyltransferase (G3PATI15)
   Glycerol 3-phosphate + proton + fa3coa,Iso-C15:0 CoA Isopentadecanoyl-CoA → 1-isopentadecanoyl-sn-glycerol 3-phosphate (13-methyl-tetradecanoyl, iso-C15) + Coenzyme A  (cytosol)
   Genes: 500635.8.peg.2009 and 500635.8.peg.231

35. isoheptadecanoyl-1-acylglycerol-3-phosphate O-acyltransferase (ACOAAGPATI17)
   1-isoheptadecanoyl-sn-glycerol 3-phosphate (15-methyl-hexadecanoyl, iso-C17) + fa11coa, Iso-C17:0 CoA Isoheptadecanoyl-CoA → Coenzyme A + 1,2-diisoheptadecanoyl-sn-glycerol 3-phosphate (15-methyl-hexadecanoyl, iso-C17)  (cytosol)
   Genes: 500635.8.peg.226

36. isoheptadecanoyl-phosphatidate cytidylyltransferase (DASYNI17)
   CTP + proton + 1,2-diisoheptadecanoyl-sn-glycerol 3-phosphate (15-methyl-hexadecanoyl, iso-C17) → CDP-1,2-diisoheptadecanoylglycerol (15-methyl-hexadecanoyl, iso-C17) + Diphosphate  (cytosol)
   Genes: 500635.8.peg.2151

37. isoheptadecanoyl-CDPdiacylglycerol-serine O-phosphatidyltransferase (PSSAI17)
   CDP-1,2-diisoheptadecanoylglycerol (15-methyl-hexadecanoyl, iso-C17) + L-serine → CMP + proton + Phosphatidylserine (15-methyl-hexadecanoyl, iso-C17)  (cytosol)
   Genes: 500635.8.peg.1064

38. isoheptadecanoyl-phosphatidylserine decarboxylase (PSDI17)
   proton + Phosphatidylserine (15-methyl-hexadecanoyl, iso-C17) → carbon dioxide + Phosphatidylethanolamine (15-methyl-hexadecanoyl, iso-C17)  (cytosol)
   Genes: 500635.8.peg.1063

39. isoheptadecanoyl-glycerol-3-phosphate O-acyltransferase (G3PATI17)
   Glycerol 3-phosphate + fa11coa, Iso-C17:0 CoA Isoheptadecanoyl-CoA → 1-isoheptadecanoyl-sn-glycerol 3-phosphate (15-methyl-hexadecanoyl, iso-C17) + Coenzyme A  (cytosol)
   Genes: 500635.8.peg.2009 and 500635.8.peg.231

40. isohexadecanoyl-1-acylglycerol-3-phosphate O-acyltransferase (ACOAAGPATI16)
   1-isohexadecanoyl-sn-glycerol 3-phosphate (14-methyl-pentadecanoyl, iso-C16) + fa6coa,Iso-C16:0 CoA Isohexadecanoyl-CoA → Coenzyme A + proton + 1,2-diisohexadecanoyl-sn-glycerol 3-phosphate (14-methyl-pentadecanoyl, iso-C16)  (cytosol)
   Genes: 500635.8.peg.226

41. isohexadecanoyl-phosphatidate cytidylyltransferase (DASYNI16)
   CTP + proton + 1,2-diisohexadecanoyl-sn-glycerol 3-phosphate (14-methyl-pentadecanoyl, iso-C16) → CDP-1,2-diisohexadecanoylglycerol (14-methyl-pentadecanoyl, iso-C16) + Diphosphate  (cytosol)
   Genes: 500635.8.peg.2151

42. isohexadecanoyl-CDPdiacylglycerol-serine O-phosphatidyltransferase (PSSAI16)
   CDP-1,2-diisohexadecanoylglycerol (14-methyl-pentadecanoyl, iso-C16) + L-serine → CMP + proton + Phosphatidylserine (14-methyl-pentadecanoyl, iso-C16)  (cytosol)
   Genes: 500635.8.peg.1064

43. isohexadecanoyl-phosphatidylserine decarboxylase (PSDI16)
   proton + Phosphatidylserine (14-methyl-pentadecanoyl, iso-C16) → carbon dioxide + Phosphatidylethanolamine (14-methyl-pentadecanoyl, iso-C16)  (cytosol)
   Genes: 500635.8.peg.1063

44. isohexadecanoyl-glycerol-3-phosphate O-acyltransferase (G3PATI16)
   Glycerol 3-phosphate + proton + fa6coa,Iso-C16:0 CoA Isohexadecanoyl-CoA → 1-isohexadecanoyl-sn-glycerol 3-phosphate (14-methyl-pentadecanoyl, iso-C16) + Coenzyme A  (cytosol)
   Genes: 500635.8.peg.2009 and 500635.8.peg.231

45. anteisopentadecanoyl-1-acylglycerol-3-phosphate O-acyltransferase (ACOAAGPATAI15)
   1-anteisopentadecanoyl-sn-glycerol 3-phosphate (12-methyl-tetradecanoyl, anteiso-C15) + fa4coa,Anteiso-C15:0 CoA Anteisopentadecanoyl-CoA → Coenzyme A + proton + 1,2-dianteisopentadecanoyl-sn-glycerol 3-phosphate (12-methyl-tetradecanoyl, anteiso-C15)  (cytosol)
   Genes: 500635.8.peg.226

46. anteisopentadecanoyl-phosphatidate cytidylyltransferase (DASYNAI15)
   CTP + proton + 1,2-dianteisopentadecanoyl-sn-glycerol 3-phosphate (12-methyl-tetradecanoyl, anteiso-C15) → CDP-1,2-dianteisopentadecanoylglycerol (12-methyl-tetradecanoyl, anteiso-C15) + Diphosphate  (cytosol)
   Genes: 500635.8.peg.2151

47. anteisopentadecanoyl-CDPdiacylglycerol-serine O-phosphatidyltransferase (PSSAAI15)
   CDP-1,2-dianteisopentadecanoylglycerol (12-methyl-tetradecanoyl, anteiso-C15) + L-serine → CMP + proton + Phosphatidylserine (12-methyl-tetradecanoyl, anteiso-C15)  (cytosol)
   Genes: 500635.8.peg.1064

48. anteisopentadecanoyl-phosphatidylserine decarboxylase (PSDAI15)
   proton + Phosphatidylserine (12-methyl-tetradecanoyl, anteiso-C15) → carbon dioxide + Phosphatidylethanolamine (12-methyl-tetradecanoyl, anteiso-C15)  (cytosol)
   Genes: 500635.8.peg.1063

49. anteisopentadecanoyl-glycerol-3-phosphate O-acyltransferase (G3PATAI15)
   fa4coa,Anteiso-C15:0 CoA Anteisopentadecanoyl-CoA + Glycerol 3-phosphate + proton → 1-anteisopentadecanoyl-sn-glycerol 3-phosphate (12-methyl-tetradecanoyl, anteiso-C15) + Coenzyme A  (cytosol)
   Genes: 500635.8.peg.2009 and 500635.8.peg.231

50. anteisoheptadecanoyl-1-acylglycerol-3-phosphate O-acyltransferase (ACOAAGPATAI17)
   1-anteisoheptadecanoyl-sn-glycerol 3-phosphate (14-methyl-hexadecanoyl, anteiso-C17) + fa12coa,Anteiso-C17:0 CoA Anteisoheptadecanoyl-CoA → Coenzyme A + 1,2-dianteisoheptadecanoyl-sn-glycerol 3-phosphate (14-methyl-hexadecanoyl, anteiso-C17)  (cytosol)
   Genes: 500635.8.peg.226

51. anteisoheptadecanoyl-phosphatidate cytidylyltransferase (DASYNAI17)
   CTP + proton + 1,2-dianteisoheptadecanoyl-sn-glycerol 3-phosphate (14-methyl-hexadecanoyl, anteiso-C17) → CDP-1,2-dianteisoheptadecanoylglycerol (14-methyl-hexadecanoyl, anteiso-C17) + Diphosphate  (cytosol)
   Genes: 500635.8.peg.2151

52. anteisoheptadecanoyl-CDPdiacylglycerol-serine O-phosphatidyltransferase (PSSAAI17)
   CDP-1,2-dianteisoheptadecanoylglycerol (14-methyl-hexadecanoyl, anteiso-C17) + L-serine → CMP + proton + Phosphatidylserine (14-methyl-hexadecanoyl, anteiso-C17)  (cytosol)
   Genes: 500635.8.peg.1064

53. anteisoheptadecanoyl-phosphatidylserine decarboxylase (PSDAI17)
   proton + Phosphatidylserine (14-methyl-hexadecanoyl, anteiso-C17) → carbon dioxide + Phosphatidylethanolamine (14-methyl-hexadecanoyl, anteiso-C17)  (cytosol)
   Genes: 500635.8.peg.1063

54. anteisoheptadecanoyl-glycerol-3-phosphate O-acyltransferase (G3PATAI17)
   fa12coa,Anteiso-C17:0 CoA Anteisoheptadecanoyl-CoA + Glycerol 3-phosphate → 1-anteisoheptadecanoyl-sn-glycerol 3-phosphate (14-methyl-hexadecanoyl, anteiso-C17) + Coenzyme A  (cytosol)
   Genes: 500635.8.peg.2009 and 500635.8.peg.231

55. glycerol-3-phosphate acyltransferase (C12:0) (G3PAT120), EC 2.3.1.15
   Dodecanoyl-ACP (n-C12:0ACP) + Glycerol 3-phosphate → 1-acyl-sn-glycerol 3-phosphate(2-) + acyl carrier protein  (cytosol)
   Genes: 500635.8.peg.2009 and 500635.8.peg.231

56. 1-tetradecanoyl-sn-glycerol 3-phosphate O-acyltransferase (n-C12:0) (AGPAT120), EC 2.3.1.51
   1-acyl-sn-glycerol 3-phosphate(2-) + Dodecanoyl-ACP (n-C12:0ACP) → acyl carrier protein + 1,2-didodecanoyl-sn-glycerol 3-phosphate  (cytosol)
   Genes: 500635.8.peg.226

57. CDP-diacylglycerol synthetase (n-C12:0) (DASYN120), EC 2.7.7.41
   CTP + proton + 1,2-didodecanoyl-sn-glycerol 3-phosphate → CDP-1,2-didodecanoylglycerol + Diphosphate  (cytosol)
   Genes: 500635.8.peg.2151

58. Phosphatidylserine syntase (n-C12:0) (PSSA120), EC 2.7.8.8
   CDP-1,2-didodecanoylglycerol + L-serine → CMP + proton + phosphatidylserine (didodecanoyl, n-C12:0)  (cytosol)
   Genes: 500635.8.peg.1064

59. Phosphatidylserine decarboxylase (n-C12:0) (PSD120), EC 4.1.1.65
   proton + phosphatidylserine (didodecanoyl, n-C12:0) → carbon dioxide + phosphatidylethanolamine (didodecanoyl, n-C12:0)  (cytosol)
   Genes: 500635.8.peg.1063

60. glycerol-3-phosphate acyltransferase (C14:0) (G3PAT140), EC 2.3.1.15
   Glycerol 3-phosphate + Myristoyl-ACP (n-C14:0ACP) → 1-tetradecanoyl-sn-glycerol 3-phosphate + acyl carrier protein  (cytosol)
   Genes: 500635.8.peg.2009 and 500635.8.peg.231

61. 1-tetradecanoyl-sn-glycerol 3-phosphate O-acyltransferase (n-C14:0) (AGPAT140), EC 2.3.1.51
   1-tetradecanoyl-sn-glycerol 3-phosphate + Myristoyl-ACP (n-C14:0ACP) → acyl carrier protein + 1,2-ditetradecanoyl-sn-glycerol 3-phosphate  (cytosol)
   Genes: 500635.8.peg.226

62. glycerol-3-phosphate acyltransferase (C14:1) (G3PAT141), EC 2.3.1.15
   Glycerol 3-phosphate + cis-tetradec-7-enoyl-[acyl-carrier protein] (n-C14:1) → 1-tetradec-7-enoyl-sn-glycerol 3-phosphate + acyl carrier protein  (cytosol)
   Genes: 500635.8.peg.2009 and 500635.8.peg.231

63. 1-tetradec-7-enoyl-sn-glycerol 3-phosphate O-acyltransferase (n-C14:1) (AGPAT141), EC 2.3.1.51
   1-tetradec-7-enoyl-sn-glycerol 3-phosphate + cis-tetradec-7-enoyl-[acyl-carrier protein] (n-C14:1) → acyl carrier protein + 1,2-ditetradec-7-enoyl-sn-glycerol 3-phosphate  (cytosol)
   Genes: 500635.8.peg.226

64. CDP-diacylglycerol synthetase (n-C14:1) (DASYN141), EC 2.7.7.41
   CTP + proton + 1,2-ditetradec-7-enoyl-sn-glycerol 3-phosphate → CDP-1,2-ditetradec-7-enoylglycerol + Diphosphate  (cytosol)
   Genes: 500635.8.peg.2151

65. Phosphatidylserine syntase (n-C14:1) (PSSA141)
   CDP-1,2-ditetradec-7-enoylglycerol + L-serine → CMP + proton + phosphatidylserine (ditetradec-7-enoyl, n-C14:1)  (cytosol)
   Genes: 500635.8.peg.1064

66. Phosphatidylserine decarboxylase (n-C14:1) (PSD141)
   proton + phosphatidylserine (ditetradec-7-enoyl, n-C14:1) → carbon dioxide + phosphatidylethanolamine (ditetradec-7-enoyl, n-C14:1)  (cytosol)
   Genes: 500635.8.peg.1063

67. glycerol-3-phosphate acyltransferase (C16:0) (G3PAT160), EC 2.3.1.15
   Glycerol 3-phosphate + Palmitoyl-ACP (n-C16:0ACP) → 1-hexadecanoyl-sn-glycerol 3-phosphate + acyl carrier protein  (cytosol)
   Genes: 500635.8.peg.2009 and 500635.8.peg.231

68. 1-hexadecanoyl-sn-glycerol 3-phosphate O-acyltransferase (n-C16:0) (AGPAT160), EC 2.3.1.51
   1-hexadecanoyl-sn-glycerol 3-phosphate + Palmitoyl-ACP (n-C16:0ACP) → acyl carrier protein + 1,2-dihexadecanoyl-sn-glycerol 3-phosphate  (cytosol)
   Genes: 500635.8.peg.226

69. glycerol-3-phosphate acyltransferase (C16:1) (G3PAT161), EC 2.3.1.15
   Glycerol 3-phosphate + cis-hexadec-9-enoyl-[acyl-carrier protein] (n-C16:1) → 1-hexadec-9-enoyl-sn-glycerol 3-phosphate + acyl carrier protein  (cytosol)
   Genes: 500635.8.peg.2009 and 500635.8.peg.231

70. 1-hexadec-7-enoyl-sn-glycerol 3-phosphate O-acyltransferase (n-C16:1) (AGPAT161), EC 2.3.1.51
   1-hexadec-9-enoyl-sn-glycerol 3-phosphate + cis-hexadec-9-enoyl-[acyl-carrier protein] (n-C16:1) → acyl carrier protein + 1,2-dihexadec-9-enoyl-sn-glycerol 3-phosphate  (cytosol)
   Genes: 500635.8.peg.226

71. CDP-diacylglycerol synthetase (n-C16:1) (DASYN161), EC 2.7.7.41
   CTP + proton + 1,2-dihexadec-9-enoyl-sn-glycerol 3-phosphate → CDP-1,2-dihexadec-9-enoylglycerol + Diphosphate  (cytosol)
   Genes: 500635.8.peg.2151

72. Phosphatidylserine syntase (n-C16:1) (PSSA161), EC 2.7.8.8
   CDP-1,2-dihexadec-9-enoylglycerol + L-serine → CMP + proton + phosphatidylserine (dihexadec-9-enoyl, n-C16:1)  (cytosol)
   Genes: 500635.8.peg.1064

73. Phosphatidylserine decarboxylase (n-C16:1) (PSD161), EC 4.1.1.65
   proton + phosphatidylserine (dihexadec-9-enoyl, n-C16:1) → carbon dioxide + phosphatidylethanolamine (dihexadec-9enoyl, n-C16:1)  (cytosol)
   Genes: 500635.8.peg.1063

74. glycerol-3-phosphate acyltransferase (C18:0) (G3PAT180), EC 2.3.1.15
   Glycerol 3-phosphate + Octadecanoyl-ACP (n-C18:0ACP) → 1-octadecanoyl-sn-glycerol 3-phosphate + acyl carrier protein  (cytosol)
   Genes: 500635.8.peg.2009 and 500635.8.peg.231

75. 1-octadecanoyl-sn-glycerol 3-phosphate O-acyltransferase (n-C18:0) (AGPAT180), EC 2.3.1.51
   1-octadecanoyl-sn-glycerol 3-phosphate + Octadecanoyl-ACP (n-C18:0ACP) → acyl carrier protein + 1,2-dioctadecanoyl-sn-glycerol 3-phosphate  (cytosol)
   Genes: 500635.8.peg.226

76. glycerol-3-phosphate acyltransferase (C18:1) (G3PAT181), EC 2.3.1.15
   Glycerol 3-phosphate + cis-octadec-11-enoyl-[acyl-carrier protein] (n-C18:1) → 1-octadec-11-enoyl-sn-glycerol 3-phosphate + acyl carrier protein  (cytosol)
   Genes: 500635.8.peg.2009 and 500635.8.peg.231

77. 1-octadec-7-enoyl-sn-glycerol 3-phosphate O-acyltransferase (n-C18:1) (AGPAT181), EC 2.3.1.51
   1-octadec-11-enoyl-sn-glycerol 3-phosphate + cis-octadec-11-enoyl-[acyl-carrier protein] (n-C18:1) → acyl carrier protein + 1,2-dioctadec-11-enoyl-sn-glycerol 3-phosphate  (cytosol)
   Genes: 500635.8.peg.226

78. CDP-diacylglycerol synthetase (n-C18:1) (DASYN181), EC 2.7.7.41
   CTP + proton + 1,2-dioctadec-11-enoyl-sn-glycerol 3-phosphate → CDP-1,2-dioctadec-11-enoylglycerol + Diphosphate  (cytosol)
   Genes: 500635.8.peg.2151

79. Phosphatidylserine syntase (n-C18:1) (PSSA181), EC 2.7.8.8
   CDP-1,2-dioctadec-11-enoylglycerol + L-serine → CMP + proton + phosphatidylserine (dioctadec-11-enoyl, n-C18:1)  (cytosol)
   Genes: 500635.8.peg.1064

80. Phosphatidylserine decarboxylase (n-C18:1) (PSD181), EC 4.1.1.65
   proton + phosphatidylserine (dioctadec-11-enoyl, n-C18:1) → carbon dioxide + phosphatidylethanolamine (dioctadec-11-enoyl, n-C18:1)  (cytosol)
   Genes: 500635.8.peg.1063

81. Glycerol-3-Phosphate Dehydrogenase (NAD) (G3PD1), EC 1.1.1.8, 1.1.1.94
   Glycerol 3-phosphate + Nicotinamide adenine dinucleotide ⇌ Dihydroxyacetone phosphate + proton + Nicotinamide adenine dinucleotide - reduced  (cytosol)
   Genes: 500635.8.peg.1557

82. glycerol-3-phosphate dehydrogenase (NADP) (G3PD2), EC 1.1.1.94
   Glycerol 3-phosphate + Nicotinamide adenine dinucleotide phosphate ⇌ Dihydroxyacetone phosphate + proton + Nicotinamide adenine dinucleotide phosphate - reduced  (cytosol)
   Genes: 500635.8.peg.1557

83. Glycerol dehydrogenase (GLYCDx), EC 1.1.1.6
   Glycerol + Nicotinamide adenine dinucleotide → glycerone + proton + Nicotinamide adenine dinucleotide - reduced  (cytosol)
   Genes: 500635.8.peg.2222

Genes: 500635.8.peg.2012, 500635.8.peg.226, 500635.8.peg.2151, 500635.8.peg.2009, 500635.8.peg.231, 500635.8.peg.1557, 500635.8.peg.2222, 500635.8.peg.1063, 500635.8.peg.1064